One subsystem of AGORA2 Campylobacter coli 1948, a genome-scale metabolic model of Campylobacter coli 1948, version 2.01: 5 reactions and 5 genes.

reaction | equation | compartment | EC | gene rule | PMID
1-Phosphatidyl-1D-Myo-Inositol-3, 4-Bisphosphate 4-Phosphohydrolase | H2O + 1-phosphatidyl-1D-myo-inositol 3,4-bisphosphate(5-) → 1-phosphatidyl-1D-myo-inositol 3-phosphate(3-) + phosphate | cytosol | 3.1.3.66 | CCO61_RS06535 | -
Inositol-1, 4, 5-Trisphosphate 3-Kinase | ATP + 1D-myo-inositol 1,4,5-trisphosphate(6-) → ADP + H+ + 1D-myo-inositol 1,3,4,5-tetrakisphosphate(8-) | cytosol | - | FOC43_RS03620 or CCO61_RS00385 | -
Inositol-3, 4-Bisphosphate 4-Phosphatase | H2O + 1D-myo-Inositol 3,4-bisphosphate → 1D-myo-inositol 3-phosphate(2-) + phosphate | cytosol | 3.1.3.66 | CCO61_RS06535 | -
myo-Inositol-hexakisphosphate 6-phosphohydrolase | H2O + myo-inositol hexakisphosphate(12-) ⇌ myo-inositol 1,3,4,5,6-pentakisphosphate(10-) + phosphate | cytosol | - | CCO61_RS07875 | -
ATP:1-phosphatidyl-1D-myo-inositol-4-phosphate 5-phosphotransferase | ATP + 1-phosphatidyl-1D-myo-inositol 4-phosphate(3-) ⇌ ADP + H+ + phosphatidylinositol 4,5-bisphosphate | cytosol | - | FOC43_RS05530 | -

Subsystem: Inositol phosphate metabolism